One subsystem of 2702.103 (emmamglass/bacterialvaginosis_interactions), a genome-scale metabolic model of Gardnerella vaginalis: 13 reactions and 8 genes.
The model file names no subsystems; reactions are grouped by the subsystem or pathway that their identifiers have in BiGG, VMH, KEGG or MetaCyc, so a group may be only a fragment of its pathway.
Gene identifiers with a prefix, such as thep:DYI95_004580, appear to be sequence matches in KEGG and can belong to other species.

reaction | equation | compartment | EC | gene rule | PMID
10-Formyltetrahydrofolate:L-methionyl-tRNA N-formyltransferase | 10-Formyltetrahydrofolate + L-Methionyl-tRNA <-> Tetrahydrofolate + N-Formylmethionyl-tRNA + H+ | cytosol | 2.1.2.9 | thep:DYI95_004580 or tmr:Tmar_0918 or gvh:HMPREF9231_0777 | -
Formate--Tetrahydrofolate Ligase | ATP + Formate + Tetrahydrofolate <-> ADP + Phosphate + 10-Formyltetrahydrofolate | cytosol | 6.3.4.3 | gvg:HMPREF0421_20275 | -
Methenyltetrahydrofolate Cyclohydrolase | H+ + 10-Formyltetrahydrofolate <-> H2O + 5-10-Methenyltetrahydrofolate | cytosol | 3.5.4.9 | gvg:HMPREF0421_20985 | -
N2-Formyl-N1-(5-phospho-D-ribosyl)glycinamide formyltransferase | 2 H+ + Tetrahydrofolate + N-Formyl-GAR <-> 5-10-Methenyltetrahydrofolate + H2O + GAR | cytosol | 2.1.2.2 | gvg:HMPREF0421_20872 | -
Methylenetetrahydrofolate Dehydrogenase (Nadp+) | NADPH + 5-10-Methenyltetrahydrofolate <-> NADP + 5-10-Methylenetetrahydrofolate | cytosol | 1.5.1.5 | gvg:HMPREF0421_20985 | -
5-Methyltetrahydrofolate:Nad+ Oxidoreductase | 5-10-Methylenetetrahydrofolate + NADH + H+ <-> 5-Methyltetrahydrofolate + NAD | cytosol | 1.5.1.20 | gvh:HMPREF9231_0818 | -
5,10-methylenetetrahydrofolate reductase (FADH)-(NADP) | NADPH + H+ + 5-10-Methylenetetrahydrofolate <-> NADP + 5-Methyltetrahydrofolate | cytosol | 1.5.1.20 | gvh:HMPREF9231_0818 | -
5,6,7,8-Tetrahydrofolate:Nadp+ Oxidoreductase | Folate + 2 NADPH + 2 H+ <-> 2 NADP + Tetrahydrofolate | cytosol | 1.5.1.3 | gvg:HMPREF0421_20548 | -
5,6,7,8-tetrahydrofolate:NADP+ oxidoreductase | NADP + Tetrahydrofolate <-> NADPH + H+ + Dihydrofolate | cytosol | 1.5.1.3 | gvg:HMPREF0421_20548 | -
Dihydrofolate:NAD+ oxidoreductase | Dihydrofolate + NAD <-> NADH + H+ + Folate | cytosol | 1.5.1.3 | gvg:HMPREF0421_20548 | -
5,6,7,8-Tetrahydrofolate:NAD+ oxidoreductase | 2 NAD + Tetrahydrofolate <-> 2 NADH + 2 H+ + Folate | cytosol | 1.5.1.3 | gvg:HMPREF0421_20548 | -
Dihydrofolate:NADP+ oxidoreductase | NADP + Dihydrofolate <-> NADPH + H+ + Folate | cytosol | 1.5.1.3 | gvg:HMPREF0421_20548 | -
5,6,7,8-Tetrahydrofolate:NAD+ oxidoreductase | NADH + H+ + Dihydrofolate <-> NAD + Tetrahydrofolate | cytosol | 1.5.1.3 | gvg:HMPREF0421_20548 | -

Subsystem: One carbon pool by folate